One subsystem of AGORA2 Escherichia coli KTE181, a genome-scale metabolic model of Escherichia coli KTE181, version 2.01: 16 reactions and 29 genes.

1. ADP:alpha-D-aldose-1-phosphate adenylyltransferase
   ADP + beta-L-Aldose 1-phosphate <-> ADP-aldose + phosphate  (cytosol)
   Genes: WP_001090392.1

2. Amide hydrolase
   Amide + H2O <-> R total + Ammonium  (cytosol)
   Genes: A139_RS05415 or WP_001309894.1

3. cyclic 2,3-diphosphoglycerate synthase
   2,3-bisphosphonato-D-glycerate(5-) + ATP + H+ <-> ADP + Cyclic 2,3-bisphospho-D-glycerate + phosphate  (cytosol)
   Genes: A139_RS12015 or WP_001219242.1

4. D-Glyceraldehyde 3-phosphate phosphatase
   L-arginine + Glyceraldehyde 3-phosphate <-> H+ + L-N2-(2-Carboxyethyl)arginine + phosphate  (cytosol)
   Genes: WP_000357259.1 or A139_RS09355

5. Carboxylic Acid Dissociation, EC 4.2.1.1
   CO2 + H2O <-> H+ + Bicarbonate  (cytosol)
   Genes: WP_000651599.1 or A139_RS02420 or WP_000658644.1 or A139_RS01165

6. Peptidylproline Cis-Trans-Isomerase, EC 5.2.1.8
   Peptidylproline-(Omega=0) <-> Peptidylproline-(Omega=180)  (cytosol)
   Genes: WP_000861334.1

7. Aminoacyl-tRNA Aminoacylhydrolase, EC 3.1.1.29
   N-Substituted-Aminoacyl-tRNA + H2O -> N-Substituted-Amino-Acid + tRNA  (cytosol)
   Genes: A139_RS06080

8. S-Adenosyl-L-Methionine:2- (3-Carboxy-3-Aminopropyl)-L-Histidine Methyltransferase, EC 2.1.1.98
   Peptide-2-[3-Carboxy-3-(Methylammonio)Propyl]-L-Histidine + S-Adenosyl-L-homocysteine + H+ <-> Peptide-2-(3-Carboxy-3-Aminopropyl)-L-Histidine + S-Adenosyl-L-methionine  (cytosol)
   Genes: WP_000068693.1

9. alcohol:NAD+ oxidoreductase
   2-Hydroxymethylnaphthalene + NAD+ <-> 2-Naphthaldehyde + H+ + NADH  (cytosol)
   Genes: A139_RS01220 or A139_RS18905 or A139_RS20220 or A139_RS07265 or WP_001058802.1 or WP_000645191.1 or WP_001362455.1 or A139_RS03875

10. alcohol:NAD+ oxidoreductase
   1-Hydroxymethylnaphthalene + NAD+ <-> 1-Naphthaldehyde + H+ + NADH  (cytosol)
   Genes: A139_RS01220 or A139_RS18905 or A139_RS20220 or WP_001362455.1 or A139_RS03875 or A139_RS07265 or WP_001058802.1 or WP_000645191.1

11. Orthophosphoric-monoester phosphohydrolase (alkaline optimum)
   H2O + Phosphate monoester <-> H+ + alcohol + phosphate  (cytosol)
   Genes: WP_000114248.1

12. NAD+:peptide-diphthamide N-(ADP-D-ribosyl)transferase
   NAD+ + Peptide diphthamide <-> H+ + Nicotinamide + Peptide N-(ADP-D-ribosyl)diphthamide  (cytosol)
   Genes: WP_000477811.1 or A139_RS03140

13. primary_alcohol:NAD+ oxidoreductase
   Primary alcohol + NAD+ <-> Aldehyde + H+ + NADH  (cytosol)
   Genes: WP_000645191.1 or WP_001058802.1 or A139_RS07265 or A139_RS03875 or WP_001362455.1 or A139_RS20220 or A139_RS18905 or A139_RS01220

14. [Acetyl-CoA carboxylase] phosphate phosphohydrolase
   [Acetyl-CoA carboxylase] phosphate + H2O <-> [Acetyl-CoA carboxylase] + H+ + phosphate  (cytosol)
   Genes: WP_000482892.1

15. Peroxidase (Multiple Substrates), EC 1.11.1.21, 1.11.1.6, 1.11.1.7
   Hydrogen peroxide + methanol -> formaldehyde + 2 H2O  (cytosol)
   Genes: (A139_RS17495 or A139_RS05485) or (WP_001199143.1 or A139_RS05485)

16. Secondary_alcohol:NAD+ oxidoreductase
   Secondary alcohol + NAD+ <-> H+ + Ketone + NADH  (cytosol)
   Genes: A139_RS07265 or WP_001058802.1 or WP_000645191.1 or WP_001362455.1 or A139_RS03875 or A139_RS01220 or A139_RS18905 or A139_RS20220

Subsystem: Miscellaneous